blankName (bioengtaltech/eciYali5-GEM): Transport, ER membrane to mitochondrial membrane
Organism: Yarrowia lipolytica CLIB122
8 reactions.

- phosphatidate [endoplasmic reticulum membrane] → phosphatidate [mitochondrial membrane]. phosphatidate transport, ER membrane-mitochondrial membrane, no gene assigned.
- phosphatidate [mitochondrial membrane] → phosphatidate [endoplasmic reticulum membrane]. phosphatidate transport, ER membrane-mitochondrial membrane (reversible), no gene assigned.
- phosphatidyl-L-serine [endoplasmic reticulum membrane] → phosphatidyl-L-serine [mitochondrial membrane]. phosphatidyl-L-serine transport, ER membrane-mitochondrial membrane, no gene assigned.
- phosphatidyl-L-serine [mitochondrial membrane] → phosphatidyl-L-serine [endoplasmic reticulum membrane]. phosphatidyl-L-serine transport, ER membrane-mitochondrial membrane (reversible), no gene assigned.
- phosphatidylethanolamine [mitochondrial membrane] → phosphatidylethanolamine [endoplasmic reticulum membrane]. phosphatidylethanolamine transport, mitochondrial membrane-ER membrane, no gene assigned.
- phosphatidylethanolamine [endoplasmic reticulum membrane] → phosphatidylethanolamine [mitochondrial membrane]. phosphatidylethanolamine transport, mitochondrial membrane-ER membrane (reversible), no gene assigned.
- phosphatidylcholine [endoplasmic reticulum membrane] → phosphatidylcholine [mitochondrial membrane]. phosphatidylcholine transport, ER membrane-mitochondrial membrane, no gene assigned.
- phosphatidylcholine [mitochondrial membrane] → phosphatidylcholine [endoplasmic reticulum membrane]. phosphatidylcholine transport, ER membrane-mitochondrial membrane (reversible), no gene assigned.